Pathway: Metabolic pathways - Thermotoga sp. RQ7 (part 2 of 5)
KEGG pathway thr01100
Organism: Thermotoga sp. RQ7 (Prokaryotes > Bacteria > Thermotogota > Thermotoga)
The steps and any description are KEGG's general ones. This genome's genes are matched to them by orthology.

## Ornithine biosynthesis, glutamate => ornithine (module M00028, complete in this genome)
4) N-Acetyl-L-glutamate 5-semialdehyde <=> N-Acetylornithine. N-Acetylornithine + 2-Oxoglutarate <=> N-Acetyl-L-glutamate 5-semialdehyde + L-Glutamate (R02283, EC 2.6.1.11). Catalysed by acetylornithine/N-succinyldiaminopimelate aminotransferase: TRQ7_07385.
5) N-Acetylornithine <=> L-Ornithine. N-Acetylornithine + L-Glutamate <=> L-Ornithine + N-Acetyl-L-glutamate (R02282, EC 2.3.1.35). Catalysed by glutamate N-acetyltransferase / amino-acid N-acetyltransferase: TRQ7_07395.

## Glucuronate degradation, glucuronate => pyruvate + glyceraldehyde-3P (module M00061, complete in this genome)
1) D-Glucuronate <=> D-Fructuronate (R01482, EC 5.3.1.12). Catalysed by glucuronate isomerase: TRQ7_04655.
2) D-Fructuronate <=> D-Mannonate. D-Mannonate + NAD+ <=> D-Fructuronate + NADH + H+ (R02454, EC 1.1.1.57). Catalysed by fructuronate reductase: TRQ7_04635.
3) D-Mannonate <=> 2-Dehydro-3-deoxy-D-gluconate. D-Mannonate <=> 2-Dehydro-3-deoxy-D-gluconate + H2O (R05606, EC 4.2.1.8). Catalysed by mannonate dehydratase: TRQ7_04630.
4) 2-Dehydro-3-deoxy-D-gluconate <=> 2-Dehydro-3-deoxy-6-phospho-D-gluconate. ATP + 2-Dehydro-3-deoxy-D-gluconate <=> ADP + 2-Dehydro-3-deoxy-6-phospho-D-gluconate (R01541, EC 2.7.1.45). Catalysed by 2-dehydro-3-deoxygluconokinase: TRQ7_04640.
5) 2-Dehydro-3-deoxy-6-phospho-D-gluconate <=> Pyruvate + D-Glyceraldehyde 3-phosphate. 2-Dehydro-3-deoxy-6-phospho-D-gluconate <=> D-Glyceraldehyde 3-phosphate + Pyruvate (R05605, EC 4.1.2.14). Catalysed by 2-dehydro-3-deoxyphosphogluconate aldolase / (4S)-4-hydroxy-2-oxoglutarate aldolase: TRQ7_04645.

## Coenzyme A biosynthesis, pantothenate => CoA (module M00120, complete in this genome)
1) Pantothenate <=> D-4'-Phosphopantothenate. ATP + Pantothenate <=> ADP + D-4'-Phosphopantothenate (R03018, EC 2.7.1.33). Catalysed by type III pantothenate kinase: TRQ7_00220.
2) D-4'-Phosphopantothenate <=> (R)-4'-Phosphopantothenoyl-L-cysteine. CTP + D-4'-Phosphopantothenate + L-Cysteine <=> CMP + Diphosphate + (R)-4'-Phosphopantothenoyl-L-cysteine (R04231, EC 6.3.2.5). Catalysed by phosphopantothenoylcysteine decarboxylase / phosphopantothenate---cysteine ligase: TRQ7_05810.
3) (R)-4'-Phosphopantothenoyl-L-cysteine <=> Pantetheine 4'-phosphate. (R)-4'-Phosphopantothenoyl-L-cysteine <=> Pantetheine 4'-phosphate + CO2 (R03269, EC 4.1.1.36). Catalysed by phosphopantothenoylcysteine decarboxylase / phosphopantothenate---cysteine ligase: TRQ7_05810.
4) Pantetheine 4'-phosphate <=> Dephospho-CoA. ATP + Pantetheine 4'-phosphate <=> Diphosphate + Dephospho-CoA (R03035, EC 2.7.7.3). Catalysed by pantetheine-phosphate adenylyltransferase: coaD (TRQ7_00955).
5) Dephospho-CoA <=> CoA. ATP + Dephospho-CoA <=> ADP + CoA (R00130, EC 2.7.1.24). Catalysed by dephospho-CoA kinase: TRQ7_07515.

## C1-unit interconversion, prokaryotes (module M00140, complete in this genome)
1) Tetrahydrofolate <=> 5,10-Methylenetetrahydrofolate. 5,10-Methylenetetrahydrofolate + Glycine + H2O <=> Tetrahydrofolate + L-Serine (R00945, EC 2.1.2.1). Catalysed by glycine hydroxymethyltransferase: glyA (TRQ7_01065).
2) 5,10-Methylenetetrahydrofolate <=> 5,10-Methenyltetrahydrofolate. 5,10-Methylenetetrahydrofolate + NADP+ <=> 5,10-Methenyltetrahydrofolate + NADPH (R01220, EC 1.5.1.5). Catalysed by methylenetetrahydrofolate dehydrogenase (NADP+) / methenyltetrahydrofolate cyclohydrolase: TRQ7_06220.
3) 5,10-Methenyltetrahydrofolate <=> 10-Formyltetrahydrofolate. 5,10-Methenyltetrahydrofolate + H2O <=> 10-Formyltetrahydrofolate + H+ (R01655, EC 3.5.4.9). Catalysed by methylenetetrahydrofolate dehydrogenase (NADP+) / methenyltetrahydrofolate cyclohydrolase: TRQ7_06220.
4) 10-Formyltetrahydrofolate <=> Tetrahydrofolate. Tetrahydrofolate + Formate + ATP <=> ADP + Orthophosphate + 10-Formyltetrahydrofolate (R00943, EC 6.3.4.3). Catalysed by formate--tetrahydrofolate ligase: TRQ7_06215.

## Glycine cleavage system (module M00621, complete in this genome)
1) Glycine + Lipoylprotein <=> [Protein]-S8-aminomethyldihydrolipoyllysine + CO2 (R03425, EC 1.4.4.2). Catalysed by glycine cleavage system P protein (glycine dehydrogenase) subunit 1: TRQ7_03830; glycine cleavage system P protein (glycine dehydrogenase) subunit 2: TRQ7_03825.
2) [Protein]-S8-aminomethyldihydrolipoyllysine + Tetrahydrofolate <=> Dihydrolipoylprotein + 5,10-Methylenetetrahydrofolate + Ammonia (R04125, EC 2.1.2.10). Catalysed by glycine cleavage system T protein (aminomethyltransferase): TRQ7_03840.
3) Dihydrolipoylprotein <=> Lipoylprotein. Dihydrolipoylprotein + NAD+ <=> Lipoylprotein + NADH + H+ (R03815, EC 1.8.1.4). Catalysed by dihydrolipoyl dehydrogenase: TRQ7_03075.
4) From the substrate of step 2: Glycine + Tetrahydrofolate <=> Ammonia + 5,10-Methylenetetrahydrofolate. Glycine + Tetrahydrofolate + NAD+ <=> 5,10-Methylenetetrahydrofolate + Ammonia + CO2 + NADH + H+ (R01221, EC 1.4.1.27). Catalysed by glycine cleavage system P protein (glycine dehydrogenase) subunit 1: TRQ7_03830; glycine cleavage system P protein (glycine dehydrogenase) subunit 2: TRQ7_03825; dihydrolipoyl dehydrogenase: TRQ7_03075; glycine cleavage system T protein (aminomethyltransferase): TRQ7_03840; glycine cleavage system H protein: TRQ7_03835.

## Galactose degradation, Leloir pathway, galactose => alpha-D-glucose-1P (module M00632, complete in this genome)
1) D-Galactose <=> alpha-D-Galactose (R10619, EC 5.1.3.3). Catalysed by aldose 1-epimerase: TRQ7_03430.
2) alpha-D-Galactose <=> alpha-D-Galactose 1-phosphate. ATP + alpha-D-Galactose <=> ADP + alpha-D-Galactose 1-phosphate (R01092, EC 2.7.1.6). Catalysed by galactokinase: TRQ7_08375.
3) alpha-D-Galactose 1-phosphate + UDP-glucose <=> UDP-alpha-D-galactose + D-Glucose 1-phosphate. UDP-glucose + alpha-D-Galactose 1-phosphate <=> D-Glucose 1-phosphate + UDP-alpha-D-galactose (R00955, EC 2.7.7.12). Catalysed by UDPglucose--hexose-1-phosphate uridylyltransferase: TRQ7_00155, TRQ7_08370.
4) UDP-alpha-D-galactose <=> UDP-glucose. UDP-glucose <=> UDP-alpha-D-galactose (R00291, EC 5.1.3.2). Catalysed by UDP-glucose 4-epimerase: TRQ7_02280.

## Leucine biosynthesis, 2-oxoisovalerate => 2-oxoisocaproate (module M00432, complete in this genome)
1) 3-Methyl-2-oxobutanoic acid + Acetyl-CoA <=> alpha-Isopropylmalate. alpha-Isopropylmalate + CoA <=> Acetyl-CoA + 3-Methyl-2-oxobutanoic acid + H2O (R01213, EC 2.3.3.13). Catalysed by 2-isopropylmalate synthase: TRQ7_02045, TRQ7_02050.
2) alpha-Isopropylmalate => (2R,3S)-3-Isopropylmalate. alpha-Isopropylmalate <=> 2-Isopropylmaleate + H2O (R03968, EC 4.2.1.33). Catalysed by 3-isopropylmalate/(R)-2-methylmalate dehydratase large subunit: TRQ7_02040, TRQ7_03370; 3-isopropylmalate/(R)-2-methylmalate dehydratase small subunit: TRQ7_02035, TRQ7_03365. Then: (2R,3S)-3-Isopropylmalate <=> 2-Isopropylmaleate + H2O (R04001, EC 4.2.1.33). Catalysed by 3-isopropylmalate/(R)-2-methylmalate dehydratase large subunit: TRQ7_02040, TRQ7_03370; 3-isopropylmalate/(R)-2-methylmalate dehydratase small subunit: TRQ7_02035, TRQ7_03365.
3) (2R,3S)-3-Isopropylmalate <=> 4-Methyl-2-oxopentanoate. (2R,3S)-3-Isopropylmalate + NAD+ <=> (2S)-2-Isopropyl-3-oxosuccinate + NADH + H+ (R04426, EC 1.1.1.85). Catalysed by 3-isopropylmalate dehydrogenase: TRQ7_02030. Then: 4-Methyl-2-oxopentanoate + CO2 <=> (2S)-2-Isopropyl-3-oxosuccinate (R01652). Non-enzymatic.

## Proline biosynthesis, glutamate => proline (module M00015, complete in this genome)
1) L-Glutamate <=> L-Glutamyl 5-phosphate. ATP + L-Glutamate <=> ADP + L-Glutamyl 5-phosphate (R00239, EC 2.7.2.11). Catalysed by glutamate 5-kinase: TRQ7_03355.
2) L-Glutamyl 5-phosphate <=> L-Glutamate 5-semialdehyde. L-Glutamate 5-semialdehyde + Orthophosphate + NADP+ <=> L-Glutamyl 5-phosphate + NADPH + H+ (R03313, EC 1.2.1.41). Catalysed by glutamate-5-semialdehyde dehydrogenase: proA (TRQ7_03360).
3) L-Glutamate 5-semialdehyde <=> (S)-1-Pyrroline-5-carboxylate. L-Glutamate 5-semialdehyde <=> (S)-1-Pyrroline-5-carboxylate + H2O (R03314). Non-enzymatic.
4) (S)-1-Pyrroline-5-carboxylate <=> L-Proline. L-Proline + NADP+ <=> (S)-1-Pyrroline-5-carboxylate + NADPH + H+ (R01251, EC 1.5.1.2). Catalysed by pyrroline-5-carboxylate reductase: TRQ7_01910.

## Pyruvate oxidation, pyruvate => acetyl-CoA (module M00307, complete in this genome)
1) Pyruvate + Thiamin diphosphate => 2-(alpha-Hydroxyethyl)thiamine diphosphate. Pyruvate + Thiamin diphosphate <=> 2-(alpha-Hydroxyethyl)thiamine diphosphate + CO2 (R00014, EC 2.2.1.6). Catalysed by acetolactate synthase I/II/III large subunit: TRQ7_02070; acetolactate synthase I/III small subunit: TRQ7_02065.
2) 2-(alpha-Hydroxyethyl)thiamine diphosphate + Enzyme N6-(lipoyl)lysine => [Dihydrolipoyllysine-residue acetyltransferase] S-acetyldihydrolipoyllysine + Thiamin diphosphate. Reaction R03270. No gene is listed for this step.
3) [Dihydrolipoyllysine-residue acetyltransferase] S-acetyldihydrolipoyllysine => Acetyl-CoA + Enzyme N6-(dihydrolipoyl)lysine. Reaction R02569. No gene is listed for this step.
* Alternative to steps 1-3: Pyruvate <=> Acetyl-CoA. Pyruvate + CoA + NAD+ <=> Acetyl-CoA + CO2 + NADH + H+ (R00209, EC 1.2.1.104). Catalysed by dihydrolipoyl dehydrogenase: TRQ7_03075. Alternatively: 2 Reduced ferredoxin + Acetyl-CoA + CO2 + 2 H+ <=> 2 Oxidized ferredoxin + Pyruvate + CoA (R01196, EC 1.2.7.1, 1.2.7.11). Catalysed by pyruvate ferredoxin oxidoreductase alpha subunit: porA (TRQ7_04880); pyruvate ferredoxin oxidoreductase beta subunit: TRQ7_04875; pyruvate ferredoxin oxidoreductase delta subunit: TRQ7_04885; pyruvate ferredoxin oxidoreductase gamma subunit: TRQ7_04890; 2-oxoglutarate/2-oxoacid ferredoxin oxidoreductase subunit alpha: TRQ7_00245, TRQ7_06170, TRQ7_08510; 2-oxoglutarate/2-oxoacid ferredoxin oxidoreductase subunit beta: TRQ7_02820, TRQ7_06175, TRQ7_08505.
4) Enzyme N6-(dihydrolipoyl)lysine <=> Enzyme N6-(lipoyl)lysine. Enzyme N6-(dihydrolipoyl)lysine + NAD+ <=> Enzyme N6-(lipoyl)lysine + NADH + H+ (R07618, EC 1.8.1.4). Catalysed by dihydrolipoyl dehydrogenase: TRQ7_03075.

## Arginine biosynthesis, ornithine => arginine (module M00844, complete in this genome)
1) Carbamoyl phosphate + L-Ornithine <=> L-Citrulline. Carbamoyl phosphate + L-Ornithine <=> Orthophosphate + L-Citrulline (R01398, EC 2.1.3.3). Catalysed by ornithine carbamoyltransferase: TRQ7_08810.
2) L-Citrulline + L-Aspartate <=> N-(L-Arginino)succinate. ATP + L-Citrulline + L-Aspartate <=> AMP + Diphosphate + N-(L-Arginino)succinate (R01954, EC 6.3.4.5). Catalysed by argininosuccinate synthase: TRQ7_07410.
3) N-(L-Arginino)succinate <=> L-Arginine + Fumarate. N-(L-Arginino)succinate <=> Fumarate + L-Arginine (R01086, EC 4.3.2.1). Catalysed by argininosuccinate lyase: TRQ7_07405.

## Glycogen biosynthesis, glucose-1P => glycogen/starch (module M00854, complete in this genome)
1) D-Glucose 1-phosphate <=> UDP-glucose. Reaction R00289. No gene is listed for this step.
2) UDP-glucose <=> Amylose. Reaction R00292. No gene is listed for this step.
3) From the substrate of step 1: D-Glucose 1-phosphate <=> ADP-glucose. ATP + D-Glucose 1-phosphate <=> Diphosphate + ADP-glucose (R00948, EC 2.7.7.27). Catalysed by glucose-1-phosphate adenylyltransferase: TRQ7_03695, TRQ7_03700.
4) ADP-glucose <=> Amylose. ADP-glucose + Amylose <=> ADP + Amylose (R02421, EC 2.4.1.21). Catalysed by starch synthase: TRQ7_00160.
5) Amylose <=> Starch (R02110, EC 2.4.1.18). Catalysed by 1,4-alpha-glucan branching enzyme: TRQ7_06730.

## GDP-Man biosynthesis, Fru-6P => GDP-Man (module M01000, complete in this genome)
1) D-Fructose 6-phosphate <=> D-Mannose 6-phosphate. D-Mannose 6-phosphate <=> D-Fructose 6-phosphate (R00772, EC 5.3.1.8). Catalysed by mannose-6-phosphate isomerase: TRQ7_00980.
2) D-Mannose 6-phosphate <=> D-Mannose 1-phosphate (R01818, EC 5.4.2.8). Catalysed by phosphomannomutase: TRQ7_00800.
3) D-Mannose 1-phosphate <=> GDP-mannose. GTP + D-Mannose 1-phosphate <=> Diphosphate + GDP-mannose (R00885, EC 2.7.7.13). Catalysed by mannose-1-phosphate guanylyltransferase: TRQ7_09155.

## Cysteine biosynthesis, serine => cysteine (module M00021, complete in this genome)
1) L-Serine <=> O-Acetyl-L-serine. L-Serine + Acetyl-CoA <=> O-Acetyl-L-serine + CoA (R00586, EC 2.3.1.30). Catalysed by serine O-acetyltransferase: TRQ7_01345.
2) O-Acetyl-L-serine + Hydrogen sulfide <=> L-Cysteine. O-Acetyl-L-serine + Hydrogen sulfide <=> L-Cysteine + Acetate (R00897, EC 2.5.1.47). Catalysed by cysteine synthase: TRQ7_01350.

## Phosphate acetyltransferase-acetate kinase pathway, acetyl-CoA => acetate (module M00579, complete in this genome)
1) Acetyl-CoA <=> Acetyl phosphate. Acetyl-CoA + Orthophosphate <=> CoA + Acetyl phosphate (R00230, EC 2.3.1.8). Catalysed by phosphate acetyltransferase: TRQ7_08660; putative phosphotransacetylase: TRQ7_03025.
2) Acetyl phosphate <=> Acetate. ATP + Acetate <=> ADP + Acetyl phosphate (R00315, EC 2.7.2.1). Catalysed by acetate kinase: TRQ7_03525.

## Tetrahydrofolate biosynthesis, GTP => THF (module M00126, partly present)
1) GTP <=> Formamidopyrimidine nucleoside triphosphate. GTP + H2O <=> Formamidopyrimidine nucleoside triphosphate (R00428, EC 3.5.4.16). Catalysed by GTP cyclohydrolase IB: TRQ7_04760.
2) Formamidopyrimidine nucleoside triphosphate <=> 2,5-Diaminopyrimidine nucleoside triphosphate. Formamidopyrimidine nucleoside triphosphate + H2O <=> 2,5-Diaminopyrimidine nucleoside triphosphate + Formate (R05046, EC 3.5.4.16). Catalysed by GTP cyclohydrolase IB: TRQ7_04760.
3) 2,5-Diaminopyrimidine nucleoside triphosphate <=> 2,5-Diamino-6-(5'-triphosphoryl-3',4'-trihydroxy-2'-oxopentyl)-amino-4-oxopyrimidine (R05048, EC 3.5.4.16). Catalysed by GTP cyclohydrolase IB: TRQ7_04760.
4) 2,5-Diamino-6-(5'-triphosphoryl-3',4'-trihydroxy-2'-oxopentyl)-amino-4-oxopyrimidine <=> 7,8-Dihydroneopterin 3'-triphosphate. 7,8-Dihydroneopterin 3'-triphosphate + H2O <=> 2,5-Diamino-6-(5'-triphosphoryl-3',4'-trihydroxy-2'-oxopentyl)-amino-4-oxopyrimidine (R04639, EC 3.5.4.16). Catalysed by GTP cyclohydrolase IB: TRQ7_04760.
5) 7,8-Dihydroneopterin 3'-triphosphate <=> Dihydroneopterin phosphate. Reaction R04638. No gene is listed for this step.
6) Dihydroneopterin phosphate <=> 7,8-Dihydroneopterin. Reaction R04621. No gene is listed for this step.
* Alternative to steps 5-6: 7,8-Dihydroneopterin 3'-triphosphate <=> 7,8-Dihydroneopterin. 7,8-Dihydroneopterin 3'-triphosphate + 3 H2O <=> 7,8-Dihydroneopterin + 3 Orthophosphate (R04620, EC 3.1.3.1). Catalysed by alkaline phosphatase: TRQ7_04185.
7) 7,8-Dihydroneopterin <=> 6-(Hydroxymethyl)-7,8-dihydropterin. Reaction R03504. No gene is listed for this step.
8) 6-(Hydroxymethyl)-7,8-dihydropterin <=> 6-Hydroxymethyl-7,8-dihydropterin diphosphate. ATP + 6-(Hydroxymethyl)-7,8-dihydropterin <=> AMP + 6-Hydroxymethyl-7,8-dihydropterin diphosphate (R03503, EC 2.7.6.3). Catalysed by 2-amino-4-hydroxy-6-hydroxymethyldihydropteridine diphosphokinase: TRQ7_04750.
9) From the product of step 7: 6-(Hydroxymethyl)-7,8-dihydropterin <=> Dihydropteroate. 6-(Hydroxymethyl)-7,8-dihydropterin + 4-Aminobenzoate <=> Dihydropteroate + H2O (R03066, EC 2.5.1.15). Catalysed by dihydropteroate synthase: TRQ7_04755.
10) From the product of step 8: 6-Hydroxymethyl-7,8-dihydropterin diphosphate <=> Dihydropteroate. 6-Hydroxymethyl-7,8-dihydropterin diphosphate + 4-Aminobenzoate <=> Diphosphate + Dihydropteroate (R03067, EC 2.5.1.15). Catalysed by dihydropteroate synthase: TRQ7_04755.
11) Dihydropteroate <=> Dihydrofolate. ATP + Dihydropteroate + L-Glutamate <=> ADP + Orthophosphate + Dihydrofolate (R02237, EC 6.3.2.12, 6.3.2.17). Catalysed by dihydrofolate synthase / folylpolyglutamate synthase: TRQ7_04130.
12) Dihydrofolate <=> Tetrahydrofolate. Tetrahydrofolate + NAD+ <=> Dihydrofolate + NADH + H+ (R00936, EC 1.5.1.3). Catalysed by dihydrofolate reductase: TRQ7_05505. Alternatively: Tetrahydrofolate + NADP+ <=> Dihydrofolate + NADPH + H+ (R00939, EC 1.5.1.3). Catalysed by dihydrofolate reductase: TRQ7_05505.

## Lysine biosynthesis, acetyl-DAP pathway, aspartate => lysine (module M00525, partly present)
1) L-Aspartate <=> 4-Phospho-L-aspartate. Reaction R00480 (TRQ7_06315, TRQ7_02075), as in step 1 of module M00018.
2) 4-Phospho-L-aspartate <=> L-Aspartate 4-semialdehyde. Reaction R02291 (TRQ7_06290), as in step 2 of module M00018.
3) L-Aspartate 4-semialdehyde <=> (2S,4S)-4-Hydroxy-2,3,4,5-tetrahydrodipicolinate. L-Aspartate 4-semialdehyde + Pyruvate <=> (2S,4S)-4-Hydroxy-2,3,4,5-tetrahydrodipicolinate + H2O (R10147, EC 4.3.3.7). Catalysed by 4-hydroxy-tetrahydrodipicolinate synthase: TRQ7_06300.
4) (2S,4S)-4-Hydroxy-2,3,4,5-tetrahydrodipicolinate <=> 2,3,4,5-Tetrahydrodipicolinate. 2,3,4,5-Tetrahydrodipicolinate + NAD+ + H2O <=> (2S,4S)-4-Hydroxy-2,3,4,5-tetrahydrodipicolinate + NADH + H+ (R04198, EC 1.17.1.8). Catalysed by 4-hydroxy-tetrahydrodipicolinate reductase: TRQ7_06305. Alternatively: 2,3,4,5-Tetrahydrodipicolinate + NADP+ + H2O <=> (2S,4S)-4-Hydroxy-2,3,4,5-tetrahydrodipicolinate + NADPH + H+ (R04199, EC 1.17.1.8). Catalysed by 4-hydroxy-tetrahydrodipicolinate reductase: TRQ7_06305.
5) 2,3,4,5-Tetrahydrodipicolinate <=> N-Acetyl-L-2-amino-6-oxopimelate. 2,3,4,5-Tetrahydrodipicolinate + Acetyl-CoA + H2O <=> N-Acetyl-L-2-amino-6-oxopimelate + CoA (R04364, EC 2.3.1.89). Catalysed by tetrahydrodipicolinate N-acetyltransferase: TRQ7_06310.
6) N-Acetyl-L-2-amino-6-oxopimelate <=> N6-Acetyl-LL-2,6-diaminoheptanedioate. Reaction R04467. No gene is listed for this step.
7) N6-Acetyl-LL-2,6-diaminoheptanedioate <=> LL-2,6-Diaminoheptanedioate. N6-Acetyl-LL-2,6-diaminoheptanedioate + H2O <=> Acetate + LL-2,6-Diaminoheptanedioate (R02733, EC 3.5.1.47). Catalysed by N-acetyldiaminopimelate deacetylase: TRQ7_06325.
8) LL-2,6-Diaminoheptanedioate <=> meso-2,6-Diaminoheptanedioate (R02735, EC 5.1.1.7). Catalysed by diaminopimelate epimerase: TRQ7_06295.
9) meso-2,6-Diaminoheptanedioate <=> L-Lysine. meso-2,6-Diaminoheptanedioate <=> L-Lysine + CO2 (R00451, EC 4.1.1.20). Catalysed by diaminopimelate decarboxylase: TRQ7_06320.

## Lysine biosynthesis, succinyl-DAP pathway, aspartate => lysine (module M00016, partly present)
1) L-Aspartate <=> 4-Phospho-L-aspartate. Reaction R00480 (TRQ7_06315, TRQ7_02075), as in step 1 of module M00018.
2) 4-Phospho-L-aspartate <=> L-Aspartate 4-semialdehyde. Reaction R02291 (TRQ7_06290), as in step 2 of module M00018.
3) L-Aspartate 4-semialdehyde <=> (2S,4S)-4-Hydroxy-2,3,4,5-tetrahydrodipicolinate. Reaction R10147 (TRQ7_06300), as in step 3 of module M00525.
4) (2S,4S)-4-Hydroxy-2,3,4,5-tetrahydrodipicolinate <=> 2,3,4,5-Tetrahydrodipicolinate. Reaction R04198 (TRQ7_06305), as in step 4 of module M00525. Alternatively: Reaction R04199 (TRQ7_06305), as in step 4 of module M00525.
5) 2,3,4,5-Tetrahydrodipicolinate <=> N-Succinyl-2-L-amino-6-oxoheptanedioate. Reaction R04365. No gene is listed for this step.
6) N-Succinyl-2-L-amino-6-oxoheptanedioate <=> N-Succinyl-LL-2,6-diaminoheptanedioate. N-Succinyl-LL-2,6-diaminoheptanedioate + 2-Oxoglutarate <=> N-Succinyl-2-L-amino-6-oxoheptanedioate + L-Glutamate (R04475, EC 2.6.1.17). Catalysed by acetylornithine/N-succinyldiaminopimelate aminotransferase: TRQ7_07385.
7) N-Succinyl-LL-2,6-diaminoheptanedioate <=> LL-2,6-Diaminoheptanedioate. N-Succinyl-LL-2,6-diaminoheptanedioate + H2O <=> Succinate + LL-2,6-Diaminoheptanedioate (R02734, EC 3.5.1.18). Catalysed by succinyl-diaminopimelate desuccinylase: TRQ7_05040.
8) LL-2,6-Diaminoheptanedioate <=> meso-2,6-Diaminoheptanedioate. Reaction R02735 (TRQ7_06295), as in step 8 of module M00525.
9) meso-2,6-Diaminoheptanedioate <=> L-Lysine. Reaction R00451 (TRQ7_06320), as in step 9 of module M00525.

## Riboflavin biosynthesis, plants and bacteria, GTP => riboflavin/FMN/FAD (module M00125, partly present)
1) GTP <=> 2,5-Diamino-6-(5-phospho-D-ribosylamino)pyrimidin-4(3H)-one. GTP + 4 H2O <=> Formate + 2,5-Diamino-6-(5-phospho-D-ribosylamino)pyrimidin-4(3H)-one + 2 Orthophosphate (R00425, EC 3.5.4.25). Catalysed by 3,4-dihydroxy 2-butanone 4-phosphate synthase / GTP cyclohydrolase II: TRQ7_05220.
2) 2,5-Diamino-6-(5-phospho-D-ribosylamino)pyrimidin-4(3H)-one <=> 5-Amino-6-(5'-phosphoribosylamino)uracil. 2,5-Diamino-6-(5-phospho-D-ribosylamino)pyrimidin-4(3H)-one + H2O <=> 5-Amino-6-(5'-phosphoribosylamino)uracil + Ammonia (R03459, EC 3.5.4.26). Catalysed by diaminohydroxyphosphoribosylaminopyrimidine deaminase / 5-amino-6-(5-phosphoribosylamino)uracil reductase: TRQ7_05230.
3) 5-Amino-6-(5'-phosphoribosylamino)uracil <=> 5-Amino-6-(5'-phospho-D-ribitylamino)uracil. 5-Amino-6-(5'-phospho-D-ribitylamino)uracil + NADP+ <=> 5-Amino-6-(5'-phosphoribosylamino)uracil + NADPH + H+ (R03458, EC 1.1.1.193). Catalysed by diaminohydroxyphosphoribosylaminopyrimidine deaminase / 5-amino-6-(5-phosphoribosylamino)uracil reductase: TRQ7_05230.
4) 5-Amino-6-(5'-phospho-D-ribitylamino)uracil <=> 5-Amino-6-(1-D-ribitylamino)uracil. Reaction R07280. No gene is listed for this step.
5) New starting compound: D-Ribulose 5-phosphate <=> L-3,4-Dihydroxybutan-2-one 4-phosphate. D-Ribulose 5-phosphate <=> L-3,4-Dihydroxybutan-2-one 4-phosphate + Formate (R07281, EC 4.1.99.12). Catalysed by 3,4-dihydroxy 2-butanone 4-phosphate synthase / GTP cyclohydrolase II: TRQ7_05220.
6) 5-Amino-6-(1-D-ribitylamino)uracil + L-3,4-Dihydroxybutan-2-one 4-phosphate <=> 6,7-Dimethyl-8-(D-ribityl)lumazine. 5-Amino-6-(1-D-ribitylamino)uracil + L-3,4-Dihydroxybutan-2-one 4-phosphate <=> 6,7-Dimethyl-8-(D-ribityl)lumazine + 2 H2O + Orthophosphate (R04457, EC 2.5.1.78). Catalysed by 6,7-dimethyl-8-ribityllumazine synthase: ribH (TRQ7_05215).
7) 6,7-Dimethyl-8-(D-ribityl)lumazine <=> Riboflavin. 2 6,7-Dimethyl-8-(D-ribityl)lumazine <=> Riboflavin + 5-Amino-6-(1-D-ribitylamino)uracil (R00066, EC 2.5.1.9). Catalysed by riboflavin synthase: TRQ7_05225.
8) Riboflavin <=> FMN. ATP + Riboflavin <=> ADP + FMN (R00549, EC 2.7.1.26). Catalysed by riboflavin kinase / FMN adenylyltransferase: TRQ7_00350.
9) FMN <=> FAD. ATP + FMN <=> Diphosphate + FAD (R00161, EC 2.7.7.2). Catalysed by riboflavin kinase / FMN adenylyltransferase: TRQ7_00350.

## Methionine biosynthesis, aspartate => homoserine => methionine (module M00017, partly present)
1) L-Aspartate <=> 4-Phospho-L-aspartate. Reaction R00480 (TRQ7_06315, TRQ7_02075), as in step 1 of module M00018.
2) 4-Phospho-L-aspartate <=> L-Aspartate 4-semialdehyde. Reaction R02291 (TRQ7_06290), as in step 2 of module M00018.
3) L-Aspartate 4-semialdehyde <=> L-Homoserine. Reaction R01773 (TRQ7_02075), as in step 3 of module M00018. Alternatively: Reaction R01775 (TRQ7_02075), as in step 3 of module M00018.
4) L-Homoserine <=> O-Succinyl-L-homoserine. Succinyl-CoA + L-Homoserine <=> CoA + O-Succinyl-L-homoserine (R01777, EC 2.3.1.46). Catalysed by homoserine O-succinyltransferase/O-acetyltransferase: TRQ7_00230.
5) O-Succinyl-L-homoserine <=> L-Cystathionine. Reaction R03260. No gene is listed for this step.
6) From the product of step 3: L-Homoserine <=> O-Phospho-L-homoserine. Reaction R01771 (TRQ7_02085), as in step 4 of module M00018.
7) O-Phospho-L-homoserine <=> L-Cystathionine. Reaction R13363. No gene is listed for this step.
8) L-Cystathionine <=> L-Homocysteine. Reaction R01286. No gene is listed for this step.
9) L-Homocysteine <=> L-Methionine. 5-Methyltetrahydrofolate + L-Homocysteine <=> Tetrahydrofolate + L-Methionine (R00946, EC 2.1.1.13). Catalysed by 5-methyltetrahydrofolate--homocysteine methyltransferase: TRQ7_03555. Alternatively: 5-Methyltetrahydropteroyltri-L-glutamate + L-Homocysteine <=> Tetrahydropteroyltri-L-glutamate + L-Methionine (R04405, EC 2.1.1.14). Catalysed by 5-methyltetrahydropteroyltriglutamate--homocysteine methyltransferase: TRQ7_07925.

## C5 isoprenoid biosynthesis, non-mevalonate pathway (module M00096, partly present)
1) D-Glyceraldehyde 3-phosphate + Pyruvate <=> 1-Deoxy-D-xylulose 5-phosphate. Pyruvate + D-Glyceraldehyde 3-phosphate <=> 1-Deoxy-D-xylulose 5-phosphate + CO2 (R05636, EC 2.2.1.7). Catalysed by 1-deoxy-D-xylulose-5-phosphate synthase: TRQ7_06235.
2) 1-Deoxy-D-xylulose 5-phosphate <=> 2-C-Methyl-D-erythritol 4-phosphate. 2-C-Methyl-D-erythritol 4-phosphate + NADP+ <=> 1-Deoxy-D-xylulose 5-phosphate + NADPH + H+ (R05688, EC 1.1.1.267). Catalysed by 1-deoxy-D-xylulose-5-phosphate reductoisomerase: TRQ7_00190.
3) 2-C-Methyl-D-erythritol 4-phosphate <=> 4-(Cytidine 5'-diphospho)-2-C-methyl-D-erythritol. 2-C-Methyl-D-erythritol 4-phosphate + CTP <=> 4-(Cytidine 5'-diphospho)-2-C-methyl-D-erythritol + Diphosphate (R05633, EC 2.7.7.60). Catalysed by 2-C-methyl-D-erythritol 4-phosphate cytidylyltransferase: TRQ7_07475.
4) 4-(Cytidine 5'-diphospho)-2-C-methyl-D-erythritol <=> 2-Phospho-4-(cytidine 5'-diphospho)-2-C-methyl-D-erythritol. 4-(Cytidine 5'-diphospho)-2-C-methyl-D-erythritol + ATP <=> 2-Phospho-4-(cytidine 5'-diphospho)-2-C-methyl-D-erythritol + ADP (R05634, EC 2.7.1.148). Catalysed by 4-diphosphocytidyl-2-C-methyl-D-erythritol kinase: TRQ7_07535.
5) 2-Phospho-4-(cytidine 5'-diphospho)-2-C-methyl-D-erythritol <=> 2-C-Methyl-D-erythritol 2,4-cyclodiphosphate. 2-Phospho-4-(cytidine 5'-diphospho)-2-C-methyl-D-erythritol <=> 2-C-Methyl-D-erythritol 2,4-cyclodiphosphate + CMP (R05637, EC 4.6.1.12). Catalysed by 2-C-methyl-D-erythritol 2,4-cyclodiphosphate synthase: TRQ7_01480.
6) 2-C-Methyl-D-erythritol 2,4-cyclodiphosphate <=> 1-Hydroxy-2-methyl-2-butenyl 4-diphosphate. 2-C-Methyl-D-erythritol 2,4-cyclodiphosphate + 2 Reduced ferredoxin <=> 1-Hydroxy-2-methyl-2-butenyl 4-diphosphate + H2O + 2 Oxidized ferredoxin (R08689, EC 1.17.7.1). Catalysed by (E)-4-hydroxy-3-methylbut-2-enyl-diphosphate synthase: TRQ7_00180. Alternatively: 1-Hydroxy-2-methyl-2-butenyl 4-diphosphate + H2O + Oxidized flavodoxin <=> 2-C-Methyl-D-erythritol 2,4-cyclodiphosphate + Reduced flavodoxin (R10859, EC 1.17.7.3). Catalysed by (E)-4-hydroxy-3-methylbut-2-enyl-diphosphate synthase: TRQ7_00180.
7) 1-Hydroxy-2-methyl-2-butenyl 4-diphosphate <=> Isopentenyl diphosphate. 1-Hydroxy-2-methyl-2-butenyl 4-diphosphate + 2 Reduced ferredoxin + 2 H+ <=> Isopentenyl diphosphate + 2 Oxidized ferredoxin + H2O (R05884, EC 1.17.7.4). Catalysed by 4-hydroxy-3-methylbut-2-en-1-yl diphosphate reductase: TRQ7_06700.
8) Isopentenyl diphosphate <=> Dimethylallyl diphosphate. Reaction R01123. No gene is listed for this step.

## Citrate cycle (TCA cycle, Krebs cycle) (module M00009, partly present)
1) Acetyl-CoA + Oxaloacetate <=> Citrate. Citrate + CoA <=> Acetyl-CoA + H2O + Oxaloacetate (R00351, EC 2.3.3.1). Catalysed by citrate synthase: TRQ7_03375.
2) Citrate <=> Isocitrate. Reaction R01325 then R01900 or R01324. No gene is listed for this step.
3) Isocitrate <=> 2-Oxoglutarate. Isocitrate + NADP+ <=> Oxalosuccinate + NADPH + H+ (R01899, EC 1.1.1.42). Catalysed by isocitrate dehydrogenase: TRQ7_08595. Then: Oxalosuccinate <=> 2-Oxoglutarate + CO2 (R00268, EC 1.1.1.42). Catalysed by isocitrate dehydrogenase: TRQ7_08595. Alternatively: Isocitrate + NADP+ <=> 2-Oxoglutarate + CO2 + NADPH + H+ (R00267, EC 1.1.1.42). Catalysed by isocitrate dehydrogenase: TRQ7_08595.
4) 2-Oxoglutarate + Enzyme N6-(lipoyl)lysine => [Dihydrolipoyllysine-residue succinyltransferase] S-succinyldihydrolipoyllysine. Reaction R00621 then R03316 or R01700. No gene is listed for this step.
5) [Dihydrolipoyllysine-residue succinyltransferase] S-succinyldihydrolipoyllysine => Succinyl-CoA + Enzyme N6-(dihydrolipoyl)lysine. Reaction R02570. No gene is listed for this step.
6) Enzyme N6-(dihydrolipoyl)lysine <=> Enzyme N6-(lipoyl)lysine. Reaction R07618 (TRQ7_03075), as in step 4 of module M00307.
* Alternative to steps 4-5: 2-Oxoglutarate <=> Succinyl-CoA. 2 Reduced ferredoxin + Succinyl-CoA + CO2 + 2 H+ <=> 2 Oxidized ferredoxin + 2-Oxoglutarate + CoA (R01197, EC 1.2.7.11, 1.2.7.3). Catalysed by 2-oxoglutarate/2-oxoacid ferredoxin oxidoreductase subunit alpha: TRQ7_00245, TRQ7_06170, TRQ7_08510; 2-oxoglutarate/2-oxoacid ferredoxin oxidoreductase subunit beta: TRQ7_02820, TRQ7_06175, TRQ7_08505; 2-oxoglutarate ferredoxin oxidoreductase subunit delta: TRQ7_00240, TRQ7_06165; 2-oxoglutarate ferredoxin oxidoreductase subunit gamma: TRQ7_02815, TRQ7_06180.
7) Succinyl-CoA <=> Succinate. Reaction R00405 or R00432 or R00727 or R10343. No gene is listed for this step.
8) Succinate <=> Fumarate. Reaction R02164. No gene is listed for this step.
9) Fumarate <=> (S)-Malate. (S)-Malate <=> Fumarate + H2O (R01082, EC 4.2.1.2). Catalysed by fumarate hydratase subunit alpha: TRQ7_02110; fumarate hydratase subunit beta: TRQ7_02105.
10) (S)-Malate <=> Oxaloacetate. Reaction R00342 or R00361. No gene is listed for this step.

## Shikimate pathway, phosphoenolpyruvate + erythrose-4P => chorismate (module M00022, partly present)
1) Phosphoenolpyruvate + D-Erythrose 4-phosphate <=> 2-Dehydro-3-deoxy-D-arabino-heptonate 7-phosphate. Phosphoenolpyruvate + D-Erythrose 4-phosphate + H2O <=> 2-Dehydro-3-deoxy-D-arabino-heptonate 7-phosphate + Orthophosphate (R01826, EC 2.5.1.54). Catalysed by 3-deoxy-7-phosphoheptulonate synthase: TRQ7_03135.
2) 2-Dehydro-3-deoxy-D-arabino-heptonate 7-phosphate <=> 3-Dehydroquinate. 2-Dehydro-3-deoxy-D-arabino-heptonate 7-phosphate <=> 3-Dehydroquinate + Orthophosphate (R03083, EC 4.2.3.4). Catalysed by shikimate kinase / 3-dehydroquinate synthase: TRQ7_03110.
3) 3-Dehydroquinate <=> 3-Dehydroshikimate. 3-Dehydroquinate <=> 3-Dehydroshikimate + H2O (R03084, EC 4.2.1.10). Catalysed by 3-dehydroquinate dehydratase II: TRQ7_03105.
4) 3-Dehydroshikimate <=> Shikimate. Reaction R02413. No gene is listed for this step.
5) Shikimate <=> Shikimate 3-phosphate. ATP + Shikimate <=> ADP + Shikimate 3-phosphate (R02412, EC 2.7.1.71). Catalysed by shikimate kinase / 3-dehydroquinate synthase: TRQ7_03110.
6) Shikimate 3-phosphate <=> 5-O-(1-Carboxyvinyl)-3-phosphoshikimate. Phosphoenolpyruvate + Shikimate 3-phosphate <=> Orthophosphate + 5-O-(1-Carboxyvinyl)-3-phosphoshikimate (R03460, EC 2.5.1.19). Catalysed by 3-phosphoshikimate 1-carboxyvinyltransferase: TRQ7_03125.
7) 5-O-(1-Carboxyvinyl)-3-phosphoshikimate <=> Chorismate. 5-O-(1-Carboxyvinyl)-3-phosphoshikimate <=> Chorismate + Orthophosphate (R01714, EC 4.2.3.5). Catalysed by chorismate synthase: TRQ7_03115.

## Pimeloyl-ACP biosynthesis, BioC-BioH pathway, malonyl-ACP => pimeloyl-ACP (module M00572, partly present)
1) Malonyl-[acyl-carrier protein] <=> Malonyl-[acp] methyl ester. Reaction R09543. No gene is listed for this step.
